Pathway: Lipopolysaccharide biosynthesis - Xylella fastidiosa subsp. sandyi Ann-1
KEGG pathway xfs00540
Organism: Xylella fastidiosa subsp. sandyi Ann-1 (Prokaryotes > Bacteria > other Gammaproteobacteria > Xylella)
Projected from a reference pathway through KEGG orthologs, so not all of it need apply to this organism.
Class: Metabolism > Glycan biosynthesis and metabolism

Lipopolysaccharide (LPS) is the major component of the outer membrane of Gram-negative bacteria consisting of three domains: a hydrophobic anchor called lipid A, a non-repeating core oligosaccharide (OS) and a repetitive glycan polymer called O-antigen or O-polysaccharide (O-PS). The enzymes for the biosynthesis of lipid A are well conserved among Gram-negative bacterial species. The core OS connecting lipid A with O-antigen is divided into inner and outer parts. Five core types, K-12 and R1-R4, are identified in Escherichia coli, with the common inner part composed of Kdo (ketodeoxyoctulosonic acid) and Hep (heptose) residues and the outer part made of various sugar residues. O-antigen is the most variable part used for serotyping of pathogenic Escherichia coli, where about 170 types are known. All three domains are involved in toxicity, pathogenicity, antimicrobial resistance and other activities.

KDO2-lipid A biosynthesis, Raetz pathway, LpxL-LpxM type (module M00060, partly present)
(1) UDP-N-acetyl-alpha-D-glucosamine => UDP-3-O-(3-hydroxytetradecanoyl)-N-acetylglucosamine. (3R)-3-Hydroxytetradecanoyl-[acyl-carrier protein] + UDP-N-acetyl-alpha-D-glucosamine <=> Acyl-carrier protein + UDP-3-O-(3-hydroxytetradecanoyl)-N-acetylglucosamine (R04567, EC 2.3.1.129). Catalysed by UDP-N-acetylglucosamine acyltransferase: D934_02700.
(2) UDP-3-O-(3-hydroxytetradecanoyl)-N-acetylglucosamine => UDP-3-O-(3-hydroxytetradecanoyl)-D-glucosamine. UDP-3-O-(3-hydroxytetradecanoyl)-N-acetylglucosamine + H2O <=> UDP-3-O-(3-hydroxytetradecanoyl)-D-glucosamine + Acetate (R04587, EC 3.5.1.108). Catalysed by UDP-3-O-[3-hydroxymyristoyl] N-acetylglucosamine deacetylase: lpxC (D934_13145).
(3) UDP-3-O-(3-hydroxytetradecanoyl)-D-glucosamine => UDP-2,3-bis(3-hydroxytetradecanoyl)glucosamine. UDP-3-O-(3-hydroxytetradecanoyl)-D-glucosamine + (3R)-3-Hydroxytetradecanoyl-[acyl-carrier protein] <=> UDP-2,3-bis(3-hydroxytetradecanoyl)glucosamine + Acyl-carrier protein (R04550, EC 2.3.1.191). Catalysed by UDP-3-O-[3-hydroxymyristoyl] glucosamine N-acyltransferase: lpxD (D934_02710).
(4) UDP-2,3-bis(3-hydroxytetradecanoyl)glucosamine => Lipid X. UDP-2,3-bis(3-hydroxytetradecanoyl)glucosamine + H2O <=> UMP + Lipid X (R04549, EC 3.6.1.54). Catalysed by UDP-2,3-diacylglucosamine hydrolase: D934_00010.
(5) UDP-2,3-bis(3-hydroxytetradecanoyl)glucosamine + Lipid X => Lipid A disaccharide. UDP-2,3-bis(3-hydroxytetradecanoyl)glucosamine + Lipid X <=> UDP + Lipid A disaccharide (R04606, EC 2.4.1.182). Catalysed by lipid-A-disaccharide synthase: D934_02695.
(6) Lipid A disaccharide => 2,3,2'3'-Tetrakis(3-hydroxytetradecanoyl)-D-glucosaminyl-1,6-beta-D-glucosamine 1,4'-bisphosphate. ATP + Lipid A disaccharide <=> ADP + 2,3,2'3'-Tetrakis(3-hydroxytetradecanoyl)-D-glucosaminyl-1,6-beta-D-glucosamine 1,4'-bisphosphate (R04657, EC 2.7.1.130). Catalysed by tetraacyldisaccharide 4'-kinase: D934_02890.
(7) 2,3,2'3'-Tetrakis(3-hydroxytetradecanoyl)-D-glucosaminyl-1,6-beta-D-glucosamine 1,4'-bisphosphate => 3-Deoxy-D-manno-octulosonyl-lipid IV(A). 2,3,2'3'-Tetrakis(3-hydroxytetradecanoyl)-D-glucosaminyl-1,6-beta-D-glucosamine 1,4'-bisphosphate + CMP-3-deoxy-D-manno-octulosonate <=> 3-Deoxy-D-manno-octulosonyl-lipid IV(A) + CMP (R04658, EC 2.4.99.12). Catalysed by 3-deoxy-D-manno-octulosonic-acid transferase: D934_01350.
(8) 3-Deoxy-D-manno-octulosonyl-lipid IV(A) => KDO2-lipid IVA. 3-Deoxy-D-manno-octulosonyl-lipid IV(A) + CMP-3-deoxy-D-manno-octulosonate <=> KDO2-lipid IVA + CMP (R05074, EC 2.4.99.13). Catalysed by 3-deoxy-D-manno-octulosonic-acid transferase: D934_01350.
(9) KDO2-lipid IVA => Lauroyl-KDO2-lipid IV(A). Dodecanoyl-[acyl-carrier protein] + KDO2-lipid IVA <=> Lauroyl-KDO2-lipid IV(A) + Acyl-carrier protein (R05146, EC 2.3.1.241). Catalysed by Kdo2-lipid IVA lauroyltransferase/acyltransferase: D934_01345, D934_04215.
(10) Lauroyl-KDO2-lipid IV(A) => KDO2-lipid A. Reaction R05075. No gene is listed for this step.

Further reactions
  1-Dephospho-KDO2-lipid A => 1-PEtN-KDO2-lipid A. Phosphatidylethanolamine + 1-Dephospho-KDO2-lipid A <=> Diacylglycerol + 1-PEtN-KDO2-lipid A (R12202, EC 2.7.8.43). Catalysed by lipid A ethanolaminephosphotransferase: D934_08825.
  3-Deoxy-D-manno-octulosonyl-lipid IV(A) => 4-O-Phospho-alpha-Kdo-(2->6)-lipid IVA. 3-Deoxy-D-manno-octulosonyl-lipid IV(A) + ATP <=> 4-O-Phospho-alpha-Kdo-(2->6)-lipid IVA + ADP (R09767, EC 2.7.1.166). Catalysed by 3-deoxy-D-manno-octulosonic acid kinase: D934_12540.
  KDO2-lipid A => KDO2-lipid A 1-(2-aminoethyl diphosphate). Phosphatidylethanolamine + KDO2-lipid A <=> Diacylglycerol + KDO2-lipid A 1-(2-aminoethyl diphosphate) (R11555, EC 2.7.8.43). Catalysed by lipid A ethanolaminephosphotransferase: D934_08825.
  KDO2-lipid A 1-(2-aminoethyl diphosphate) => KDO2-lipid A 1,4'-bis(2-aminoethyl diphosphate). Phosphatidylethanolamine + KDO2-lipid A 1-(2-aminoethyl diphosphate) <=> Diacylglycerol + KDO2-lipid A 1,4'-bis(2-aminoethyl diphosphate) (R11557, EC 2.7.8.43). Catalysed by lipid A ethanolaminephosphotransferase: D934_08825.
  KDO2-lipid A => (S)-2-Hydroxymyristate-modified lipid A. KDO2-lipid A + 2-Oxoglutarate + Oxygen <=> (S)-2-Hydroxymyristate-modified lipid A + Succinate + CO2 (R12210, EC 1.14.11.-). Catalysed by beta-hydroxylase: D934_10215.
  Octadecanoyl-[acyl-carrier protein] + H. pylori KDO2-lipid IVA <=> Stearoyl-KDO2-lipid IVA + Acyl-carrier protein (R12193, EC 2.3.1.-). Catalysed by Kdo2-lipid IVA lauroyltransferase/acyltransferase: D934_01345, D934_04215.
  3-Deoxy-D-manno-octulosonyl-lipid IV(A) + CMP-3-deoxy-D-manno-octulosonate <=> Di[3-deoxy-D-manno-octulosonyl]-lipid IV(A) + CMP (R06285, EC 2.4.99.13). Catalysed by 3-deoxy-D-manno-octulosonic-acid transferase: D934_01350.
